Beta-alanine metabolism in Salmonella enterica subsp enterica serovar Agona str 17 H 06
Subsystem of AGORA2 Salmonella enterica subsp enterica serovar Agona str 17 H 06, a genome-scale metabolic model of Salmonella enterica subsp enterica serovar Agona str 17 H 06, version 2.01. It holds 8 reactions and 18 genes.

- 4-Aminobutanal + H2O + NAD+ -> 4-Aminobutanoate + 2 H+ + NADH in the cytosol. Aminobutyraldehyde Dehydrogenase (EC 1.2.1.-, 1.2.1.19, 1.2.1.3), encoded by (SA17_RS08555 or WP_000183988.1 or WP_001097674.1 or WP_001075642.1 or WP_000985847.1 or WP_000153505.1) or SA17_RS19570 or (WP_000799940.1 or WP_001289141.1 or SA17_RS11760).
- 4-Aminobutanal + H2O + NADP+ <-> 4-Aminobutanoate + 2 H+ + NADPH in the cytosol. 4-Aminobutyraldehyde:nad[c]+ oxidoreductase (EC 1.2.1.3), encoded by WP_000153505.1 or WP_000985847.1 or WP_001075642.1 or WP_001097674.1 or WP_000183988.1 or SA17_RS08555.
- L-aspartate + H+ -> beta-alanine + CO2 in the cytosol. Aspartate 1-Decarboxylase (EC 4.1.1.11, 4.1.1.15), encoded by 1265613.3.4301.peg.
- Anserine + H2O <-> 3-Methylhistidine + beta-alanine in the cytosol. beta-Alanyl-N(pai)-methyl-L-histidine hydrolase, encoded by WP_000444529.1.
- beta-Alanopine + H2O + NAD+ <-> beta-alanine + H+ + NADH + Pyruvate in the cytosol. N-(D-1-carboxyethyl)-beta-alanine:NAD+ oxidoreductase(beta-alanine-forming), encoded by SA17_RS08935 or WP_000624379.1.
- H2O + N-Acetyl-beta-alanine <-> Acetate + beta-alanine in the cytosol. N-Acetyl-beta-alanine amidohydrolase, encoded by WP_000271186.1 or SA17_RS28115.
- beta-Alanyl-CoA <-> H+ + Ammonium + acryloyl-CoA(4-) in the cytosol. beta-Alanyl-CoA cmmonia-lyase, encoded by WP_001230059.1 or SA17_RS23360.
- beta-Aminopropion aldehyde + H2O + NAD+ -> beta-alanine + 2 H+ + NADH in the cytosol. Beta-Aminopropion Aldehyde:NAD+ Oxidoreductase, encoded by WP_001097674.1 or WP_000153505.1 or WP_001075642.1 or WP_000985847.1 or SA17_RS08555 or WP_000183988.1.

Genes: SA17_RS08555, WP_000183988.1, WP_001097674.1, WP_001075642.1, WP_000985847.1, WP_000153505.1, SA17_RS19570, WP_000799940.1, WP_001289141.1, SA17_RS11760, 1265613.3.4301.peg, WP_001230059.1, SA17_RS23360, WP_000444529.1, SA17_RS08935, WP_000624379.1, WP_000271186.1, SA17_RS28115